Starch and sucrose metabolism in Synechocystis sp. PCC 6803
Subsystem of Path2Models BMID000000142211, a genome-scale metabolic model of Synechocystis sp. PCC 6803. It holds 23 reactions and 28 genes.
The model assigns no subsystems; reactions are grouped by the KEGG pathway of their KEGG reaction, so a group may be only a fragment of its pathway. Arrows are two-way because the pipeline did not curate directions.

1. D-Glucoside glucohydrolase (MNXR59493_i), EC 3.2.1.21
   H2O + D-glucoside ⇌ a primary alcohol + alpha-D-glucose  (intracellular)
   Genes: SYNGTS_1860

2. ATP:alpha-D-glucose 6-phosphotransferase (MNXR14890_i), EC 2.7.1.1, 2.7.1.2
   H(+) + alpha-D-glucose 6-phosphate(2-) + ADP ⇌ ATP + alpha-D-glucose  (intracellular)
   Genes: SYNGTS_2068 or SYNGTS_2649

3. maltose glucohydrolase (MNXR14508_i), EC 3.2.1.20
   maltose + H2O ⇌ 2 alpha-D-glucose  (intracellular)
   Genes: SYNGTS_0224

4. alpha-D-Glucose 6-phosphate phosphohydrolase (MNXR14892_i), EC 3.1.3.9
   H2O + alpha-D-glucose 6-phosphate(2-) ⇌ phosphate + alpha-D-glucose  (intracellular)
   Genes: SYNGTS_2068 or SYNGTS_2649

5. 1,4-alpha-D-Glucan:1,4-alpha-D-glucan 4-alpha-D-glycosyltransferase (MNXR59801_i), EC 2.4.1.25
   maltose ⇌ D-glucopyranose + linear maltodextrin  (intracellular)
   Genes: SYNGTS_0224

6. 1,4-alpha-D-Glucan:1,4-alpha-D-glucan 6-alpha-D-(1,4-alpha-D-glucano)-transferase (MNXR59322_i), EC 2.4.1.18
   linear maltodextrin ⇌ starch  (intracellular)
   Genes: SYNGTS_2110

7. 1,4-alpha-D-Glucan:orthophosphate alpha-D-glucosyltransferase (MNXR59323_i), EC 2.4.1.1
   linear maltodextrin + alpha-D-glucose 1-phosphate(2-) ⇌ starch + phosphate  (intracellular)
   Genes: SYNGTS_0977 or SYNGTS_1012

8. R09995 (MNXR61295_i)
   alpha,alpha-trehalose ⇌ starch  (intracellular)
   Genes: SYNGTS_0122 or SYNGTS_1078

9. ADP-glucose:1,4-alpha-D-glucan 4-alpha-D-glucosyltransferase (MNXR59368_i), EC 2.4.1.21
   linear maltodextrin + ADP ⇌ ADP-D-glucose + linear maltodextrin  (intracellular)
   Genes: SYNGTS_0047 or SYNGTS_2054

10. ATP:alpha-D-glucose-1-phosphate adenylyltransferase (MNXR33815_i), EC 2.7.7.27
   H(+) + ATP + alpha-D-glucose 1-phosphate(2-) ⇌ diphosphate(3-) + ADP-D-glucose  (intracellular)
   Genes: SYNGTS_3116 or MetaCyc_GJOT_3173_MONOMER

11. CTP:alpha-D-glucose-1-phosphate cytidylyltransferase (MNXR33817_i), EC 2.7.7.33
   H(+) + diphosphate(3-) + CDP-D-glucose(2-) ⇌ H(+) + CTP(3-) + alpha-D-glucose 1-phosphate(2-)  (intracellular)
   Genes: SYNGTS_0325 or MetaCyc_GJOT_330_MONOMER

12. alpha-D-Glucose 1-phosphate 1,6-phosphomutase (MNXR34277_i), EC 5.4.2.10, 5.4.2.2, 5.4.2.5, 5.4.2.6, 5.4.2.8
   alpha-D-glucose 6-phosphate(2-) ⇌ alpha-D-glucose 1-phosphate(2-)  (intracellular)
   Genes: SYNGTS_3053 or MetaCyc_GJOT_3110_MONOMER

13. UTP:alpha-D-glucose-1-phosphate uridylyltransferase (MNXR37123_i), EC 2.7.7.9
   H(+) + diphosphate(3-) + UDP-D-glucose(2-) ⇌ H(+) + UTP (3-) + alpha-D-glucose 1-phosphate(2-)  (intracellular)
   Genes: MetaCyc_GJOT_2293_MONOMER

14. Trehalose-6-phosphate phosphohydrolase (MNXR5121_i), EC 3.1.3.12
   H2O + alpha,alpha-trehalose 6-phosphate(2-) ⇌ alpha,alpha-trehalose + phosphate  (intracellular)
   Genes: MetaCyc_GJOT_1800_MONOMER

15. UDPglucose:D-glucose-6-phosphate 1-alpha-D-glucosyltransferase (MNXR59394_i), EC 2.4.1.15
   H(+) + UDP + alpha,alpha-trehalose 6-phosphate(2-) ⇌ alpha-D-glucose 6-phosphate(2-) + UDP-D-glucose(2-)  (intracellular)
   Genes: MetaCyc_GJOT_1800_MONOMER

16. alpha-D-Glucose 6-phosphate ketol-isomerase (MNXR35757_i), EC 5.3.1.9
   beta-D-fructofuranose 6-phosphate(2-) ⇌ alpha-D-glucose 6-phosphate(2-)  (intracellular)
   Genes: SYNGTS_1593 or MetaCyc_GJOT_1613_MONOMER

17. UDP-glucose:NAD+ 6-oxidoreductase (MNXR24865_i), EC 1.1.1.22
   H2O + UDP-D-glucose(2-) + 2 NAD(+) ⇌ 3 H(+) + 2 NADH(2-) + UDP-alpha-D-glucuronate(3-)  (intracellular)
   Genes: SYNGTS_0273 or MetaCyc_GJOT_276_MONOMER

18. UDP-glucose:D-fructose-6-phosphate 2-alpha-D-glucosyltransferase (MNXR56359_i), EC 2.4.1.14
   H(+) + sucrose 6(F)-phosphate(2-) + UDP ⇌ UDP-D-glucose(2-) + beta-D-fructofuranose 6-phosphate(2-)  (intracellular)
   Genes: SYNGTS_2819 or MetaCyc_GJOT_2865_MONOMER

19. ATP:D-fructose 6-phosphotransferase (MNXR35952_i), EC 2.7.1.1, 2.7.1.4
   H(+) + ADP + beta-D-fructofuranose 6-phosphate(2-) ⇌ beta-D-fructofuranose + ATP  (intracellular)
   Genes: SYNGTS_0987

20. sucrose-6F-phosphate phosphohydrolase (MNXR5914_i), EC 3.1.3.24
   sucrose + phosphate ⇌ sucrose 6(F)-phosphate(2-) + H2O  (intracellular)
   Genes: MetaCyc_GJOT_1868_MONOMER

21. 1,4-beta-D-Glucan glucohydrolase (MNXR35780_i), EC 3.2.1.21
   H2O + Cellulose ⇌ beta-D-glucose + Cellulose  (intracellular)
   Genes: SYNGTS_1860

22. cellobiose glucohydrolase (MNXR14507_i), EC 3.2.1.21
   H2O + cellobiose ⇌ 2 beta-D-glucose  (intracellular)
   Genes: SYNGTS_1860

23. 1,4-(1,3;1,4)-beta-D-Glucan 4-glucanohydrolase (MNXR35779_i), EC 3.2.1.4, 3.2.1.91
   H2O + Cellulose ⇌ cellobiose + Cellulose  (intracellular)
   Genes: SYNGTS_2484

Genes: SYNGTS_1593, MetaCyc_GJOT_1613_MONOMER, SYNGTS_3053, MetaCyc_GJOT_3110_MONOMER, SYNGTS_2068, SYNGTS_2649, SYNGTS_0273, MetaCyc_GJOT_276_MONOMER, SYNGTS_0987, SYNGTS_1860, SYNGTS_2484, SYNGTS_2819, MetaCyc_GJOT_2865_MONOMER, SYNGTS_0325, MetaCyc_GJOT_330_MONOMER, SYNGTS_3116, MetaCyc_GJOT_3173_MONOMER, SYNGTS_2110, SYNGTS_0977, SYNGTS_1012, SYNGTS_0224, SYNGTS_0047, SYNGTS_2054, SYNGTS_0122, SYNGTS_1078, MetaCyc_GJOT_1800_MONOMER, MetaCyc_GJOT_2293_MONOMER, MetaCyc_GJOT_1868_MONOMER